Benzoate degradation in Nitratidesulfovibrio vulgaris RCH1
Subsystem of Desulfovibrio_3 (cgj-tang/MAMBO_MCMC_run), a genome-scale metabolic model of Nitratidesulfovibrio vulgaris RCH1. It holds 3 reactions and 2 genes.
The model file names no subsystems; reactions are grouped by the subsystem or pathway that their identifiers have in BiGG, VMH, KEGG or MetaCyc, so a group may be only a fragment of its pathway.

- H2O + 4-Carboxy-2-hydroxymuconate semialdehyde <=> Formate + H+ + 4-Methylene-2-oxoglutarate in the cytosol_0. rxn11610 (EC 3.7.1.-), encoded by fig|573059.4.peg.3102.
- 2 H2O + 6-Ketoxycyclohex-1-ene-1-carboxyl-CoA <=> H+ + 3-Hydroxypimelyl-CoA in the cytosol_0. rxn03873 (EC 3.7.1.-, 3.7.1.21), encoded by fig|573059.4.peg.3102.
- 2-Hydroxymuconate => 4-Oxalocrotonate in the cytosol_0. 4-oxalocrotonate tautomerase (EC 5.3.2.-, 5.3.2.6), encoded by fig|573059.4.peg.2361.